One subsystem of bsubtilis (hollowjellyfish0405/GEM-Analysis-gapseq-AlphaGEM-Zebrafish), a genome-scale metabolic model of an organism or community that the file does not name: 4 reactions and 2 genes.

- Phosphate + Maltose -> D-Glucose + beta-D-Glucose 1-phosphate in the cytosol. Maltose:phosphate 1-beta-D-glucosyltransferase (EC 2.4.1.8), encoded by sp_O06993_O06993. KEGG R01555, R06040; MetaNetX MNXR101717.
- beta-D-Glucose 1-phosphate <-> beta-D-Glucose 6-phosphate in the cytosol. beta-D-Glucose 1-phosphate 1,6-phosphomutase (EC 5.4.2.6), encoded by sp_O06995_O06995. KEGG R02728; MetaNetX MNXR102549.
- Phosphate + beta-Maltose -> beta-D-Glucose 1-phosphate + ALPHA-D-GLUCOSE in the cytosol. Maltose:phosphate 1-beta-D-glucosyltransferase (EC 2.4.1.8), encoded by sp_O06993_O06993.
- Phosphate + Maltose -> beta-D-Glucose 1-phosphate + ALPHA-D-GLUCOSE in the cytosol. Maltose:phosphate 1-beta-D-glucosyltransferase (EC 2.4.1.8), encoded by sp_O06993_O06993.

Genes: sp_O06993_O06993, sp_O06995_O06995

Subsystem: maltose degradation